One subsystem of L_acidophilus_NCFM (cumbof/muODE), a genome-scale metabolic model of an organism or community that the file does not name: 3 reactions and 1 gene.

- 2-Oxoglutarate + L-Leucine <=> L-Glutamate + 4MOP in the cytosol. L-Leucine:2-oxoglutarate aminotransferase (EC 2.6.1.42), encoded by NC_006814_3_1266.
- 2-Oxoglutarate + L-Valine <=> L-Glutamate + 3-Methyl-2-oxobutanoate in the cytosol. L-Valine:2-oxoglutarate aminotransferase (EC 2.6.1.42), encoded by NC_006814_3_1266.
- 2-Oxoglutarate + L-Isoleucine <=> L-Glutamate + 3MOP in the cytosol. L-Isoleucine:2-oxoglutarate aminotransferase (EC 2.6.1.42), encoded by NC_006814_3_1266.

Subsystem: L-valine degradation III (oxidative Stickland reaction)